A KEGG organism pathway
Organism: Aeromonas sp. CU5 (Prokaryotes > Bacteria > other Gammaproteobacteria > Aeromonas)
Genes are placed on KEGG's reference pathway by orthology. The organism may not use every step.

Reaction sequence 1
1) L-Aspartate => 4-Phospho-L-aspartate. ATP + L-Aspartate <=> ADP + 4-Phospho-L-aspartate (R00480, EC 2.7.2.4). Catalysed by aspartate kinase: CK911_08455, CK911_14560; bifunctional aspartokinase / homoserine dehydrogenase 1: CK911_02345; bifunctional aspartokinase / homoserine dehydrogenase 2: CK911_19405.
2) 4-Phospho-L-aspartate => L-Aspartate 4-semialdehyde. L-Aspartate 4-semialdehyde + Orthophosphate + NADP+ <=> 4-Phospho-L-aspartate + NADPH + H+ (R02291, EC 1.2.1.11). Catalysed by aspartate-semialdehyde dehydrogenase: CK911_05020, asd (CK911_05845).
3) L-Aspartate 4-semialdehyde <=> L-Homoserine. L-Homoserine + NAD+ <=> L-Aspartate 4-semialdehyde + NADH + H+ (R01773, EC 1.1.1.3). Catalysed by bifunctional aspartokinase / homoserine dehydrogenase 1: CK911_02345; bifunctional aspartokinase / homoserine dehydrogenase 2: CK911_19405. Alternatively: L-Homoserine + NADP+ <=> L-Aspartate 4-semialdehyde + NADPH + H+ (R01775, EC 1.1.1.3). Catalysed by bifunctional aspartokinase / homoserine dehydrogenase 1: CK911_02345; bifunctional aspartokinase / homoserine dehydrogenase 2: CK911_19405.
4) L-Homoserine => O-Phospho-L-homoserine. ATP + L-Homoserine <=> ADP + O-Phospho-L-homoserine (R01771, EC 2.7.1.39). Catalysed by homoserine kinase: CK911_02350.
5) O-Phospho-L-homoserine => L-Threonine. O-Phospho-L-homoserine + H2O <=> L-Threonine + Orthophosphate (R01466, EC 4.2.3.1). Catalysed by threonine synthase: CK911_02355, CK911_19495.

Reaction sequence 2
1) 3-Phospho-D-glycerate <=> 3-Phosphonooxypyruvate. 3-Phospho-D-glycerate + NAD+ <=> 3-Phosphonooxypyruvate + NADH + H+ (R01513, EC 1.1.1.95). Catalysed by D-3-phosphoglycerate dehydrogenase / 2-oxoglutarate reductase: CK911_09680.
2) 3-Phosphonooxypyruvate <=> O-Phospho-L-serine. O-Phospho-L-serine + 2-Oxoglutarate <=> 3-Phosphonooxypyruvate + L-Glutamate (R04173, EC 2.6.1.52). Catalysed by phosphoserine aminotransferase: CK911_05710.
3) O-Phospho-L-serine => L-Serine. O-Phospho-L-serine + H2O <=> L-Serine + Orthophosphate (R00582, EC 3.1.3.3). Catalysed by phosphoserine phosphatase: serB (CK911_20085).

Reaction sequence 3
1) Glycine + Lipoylprotein <=> [Protein]-S8-aminomethyldihydrolipoyllysine + CO2 (R03425, EC 1.4.4.2). Catalysed by glycine cleavage system P protein (glycine dehydrogenase): CK911_04605.
2) [Protein]-S8-aminomethyldihydrolipoyllysine + Tetrahydrofolate <=> Dihydrolipoylprotein + 5,10-Methylenetetrahydrofolate + Ammonia (R04125, EC 2.1.2.10). Catalysed by glycine cleavage system T protein (aminomethyltransferase): gcvT (CK911_04595).
3) Dihydrolipoylprotein => Lipoylprotein. Dihydrolipoylprotein + NAD+ <=> Lipoylprotein + NADH + H+ (R03815, EC 1.8.1.4). Catalysed by dihydrolipoyl dehydrogenase: lpdA (CK911_14755).
4) From the substrate of step 2: Glycine + Tetrahydrofolate => Ammonia + 5,10-Methylenetetrahydrofolate. Glycine + Tetrahydrofolate + NAD+ <=> 5,10-Methylenetetrahydrofolate + Ammonia + CO2 + NADH + H+ (R01221, EC 1.4.1.27). Catalysed by glycine cleavage system P protein (glycine dehydrogenase): CK911_04605; dihydrolipoyl dehydrogenase: lpdA; glycine cleavage system T protein (aminomethyltransferase): gcvT; glycine cleavage system H protein: gcvH (CK911_04600).

Further reactions
  Glycine <=> L-Serine. 5,10-Methylenetetrahydrofolate + Glycine + H2O <=> Tetrahydrofolate + L-Serine (R00945, EC 2.1.2.1). Catalysed by glycine hydroxymethyltransferase: glyA (CK911_00120).
  L-Serine => Pyruvate. L-Serine <=> Pyruvate + Ammonia (R00220, EC 4.3.1.17, 4.3.1.19). Catalysed by L-serine dehydratase: CK911_06375, CK911_06385; threonine dehydratase: CK911_02455, ilvA (CK911_16300).
  Glycine <=> L-2-Amino-3-oxobutanoic acid. Acetyl-CoA + Glycine <=> CoA + L-2-Amino-3-oxobutanoic acid (R00371, EC 2.3.1.29). Catalysed by glycine C-acetyltransferase: CK911_17655.
  Glycine <=> L-Allothreonine. L-Allothreonine <=> Glycine + Acetaldehyde (R06171, EC 4.1.2.49). Catalysed by L-allo-threonine aldolase: CK911_08735.
  L-Allothreonine => L-2-Amino-3-oxobutanoic acid. L-Allothreonine + NADP+ <=> L-2-Amino-3-oxobutanoic acid + NADPH + H+ (R10851, EC 1.1.1.381). Catalysed by 3-hydroxy acid dehydrogenase / malonic semialdehyde reductase: CK911_14275.
  L-Threonine => 2-Oxobutanoate. L-Threonine <=> 2-Oxobutanoate + Ammonia (R00996, EC 4.3.1.19). Catalysed by threonine dehydratase: CK911_02455, ilvA.
  L-Threonine => L-2-Amino-3-oxobutanoic acid. L-Threonine + NAD+ <=> L-2-Amino-3-oxobutanoic acid + NADH + H+ (R01465, EC 1.1.1.103). Catalysed by threonine 3-dehydrogenase: CK911_17650.
  L-Serine <=> D-Serine (R00589, EC 5.1.1.10). Catalysed by amino-acid racemase: CK911_13035; amino-acid racemase: alr (CK911_09730).
  D-Serine <=> Pyruvate. D-Serine <=> Pyruvate + Ammonia (R00221, EC 4.3.1.18). Catalysed by D-serine dehydratase: CK911_03680.
  L-Serine => Phosphatidylserine. CDP-diacylglycerol + L-Serine <=> CMP + Phosphatidylserine (R01800, EC 2.7.8.8). Catalysed by CDP-diacylglycerol---serine O-phosphatidyltransferase: pssA (CK911_18145).
  L-Serine => L-Tryptophan. L-Serine + Indoleglycerol phosphate <=> L-Tryptophan + D-Glyceraldehyde 3-phosphate + H2O (R02722, EC 4.2.1.20). Catalysed by tryptophan synthase alpha chain: CK911_02275; tryptophan synthase beta chain: trpB (CK911_02280).
  D-Glycerate <=> Hydroxypyruvate. D-Glycerate + NAD+ <=> Hydroxypyruvate + NADH + H+ (R01388, EC 1.1.1.29). Catalysed by glycerate dehydrogenase: CK911_12275.
  D-Glycerate => 2-Phospho-D-glycerate. D-Glycerate + ATP <=> 2-Phospho-D-glycerate + ADP (R08572, EC 2.7.1.165). Catalysed by glycerate 2-kinase: CK911_19700.
  2-Phospho-D-glycerate <=> 3-Phospho-D-glycerate (R01518, EC 5.4.2.12). Catalysed by 2,3-bisphosphoglycerate-independent phosphoglycerate mutase: CK911_18185.

Compounds on the reference map, across all species
CO2; Ammonia; Pyruvate; Glycine; Glyoxylate; L-Aspartate; L-Serine; L-Tryptophan; L-Cysteine; Tetrahydrofolate; 2-Oxobutanoate; Choline; 5,10-Methylenetetrahydrofolate; Hydroxypyruvate; L-Threonine; 3-Phospho-D-glycerate; Sarcosine; D-Glycerate; L-Homoserine; Creatine; 5-Aminolevulinate; L-Aspartate 4-semialdehyde; Methylglyoxal; Betaine aldehyde; Guanidinoacetate; 2-Phospho-D-glycerate; Betaine; D-Serine; 1,3-Diaminopropane; O-Phospho-L-serine; N,N-Dimethylglycine; O-Phospho-L-homoserine; [Protein]-S8-aminomethyldihydrolipoyllysine; Aminoacetone; Lipoylprotein; L-Cystathionine; Phosphatidylserine; Dihydrolipoylprotein; 4-Phospho-L-aspartate; (R)-1-Aminopropan-2-ol; 3-Phosphonooxypyruvate; L-2,4-Diaminobutanoate; L-2-Amino-3-oxobutanoic acid; L-Allothreonine; Ectoine; N(gamma)-Acetyldiaminobutyrate; 5-Hydroxyectoine; N(alpha)-Acetyl-L-2,4-diaminobutyrate

The pathway described above: Glycine, serine and threonine metabolism - Aeromonas sp. CU5
KEGG pathway aem00260
Class: Metabolism > Amino acid metabolism

Serine is derived from 3-phospho-D-glycerate, an intermediate of glycolysis, and glycine is derived from serine. Threonine is an essential amino acid, which animals cannot synthesize. In bacteria and plants, threonine is derived from aspartate.

Modules complete in this genome
  Serine biosynthesis, glycerate-3P => serine (M00020)
  Threonine biosynthesis, aspartate => homoserine => threonine (M00018)
  Glycine cleavage system (M00621)

Related pathways
  Glycolysis / Gluconeogenesis; Citrate cycle (TCA cycle); Purine metabolism; Alanine, aspartate and glutamate metabolism; Cysteine and methionine metabolism; Valine, leucine and isoleucine biosynthesis; Lysine biosynthesis; Arginine and proline metabolism; Cyanoamino acid metabolism; D-Amino acid metabolism; Glycerophospholipid metabolism; Sphingolipid metabolism; Pyruvate metabolism; Glyoxylate and dicarboxylate metabolism; Propanoate metabolism; Methane metabolism; Porphyrin metabolism; Sulfur metabolism
